One subsystem of AGORA2 Pseudomonas putida TRO1, a genome-scale metabolic model of Pseudomonas putida TRO1, version 2.01: 10 reactions and 28 genes.
Reactions are grouped by the subsystem they have in other AGORA2 strains.

reaction | equation | compartment | EC | gene rule | PMID
Alanine Racemase | L-alanine <-> D-alanine | cytoplasm | 5.1.1.1 | 1227924.3.1052.peg or 1227924.3.3374.peg | -
D-alanine--D-alanine ligase (EC 6.3.2.4) | 2 D-alanine + ATP -> ADP + D-Alanyl-D-alanine + H+ + phosphate | cytoplasm | 6.3.2.4 | - | -
D-Amino acid dehydrogenase | D-alanine + FAD + H2O -> FADH2 + Ammonium + Pyruvate | cytoplasm | 1.4.99.1 | C206_RS24275 or C206_RS05435 or C206_RS06145 | -
ala-L[c]:3-oxopropanoate aminotransferase | 2-methyl-3-oxopropanoate + L-alanine <-> (S)-3-aminoisobutyric acid + Pyruvate | cytoplasm | 2.6.1.18 | C206_RS22865 or C206_RS20175 or C206_RS11495 or C206_RS07295 | -
Argininosuccinate Lyase | N(omega)-(L-Arginino)succinate <-> L-arginine + Fumarate | cytoplasm | 4.3.2.1 | 1227924.3.2739_25.peg or 1227924.3.3307_26.peg | -
Argininosuccinate Synthase | L-aspartate + ATP + L-citrulline -> AMP + N(omega)-(L-Arginino)succinate + H+ + Diphosphate | cytoplasm | 6.3.4.5 | 1227924.3.2972_23.peg | -
Asparagine Synthase (Glutamine-Hydrolysing) | L-aspartate + ATP + L-glutamine + H2O -> AMP + L-asparagine + L-glutamate + H+ + Diphosphate | cytoplasm | 6.3.5.4 | 1227924.3.2146_11.peg | -
L-Asparagine Amidohydrolase / Cyanoamino Acid Metabolism / Nitrogen Metabolism Ec:3.5.1.1 Ec:3.5.1.38 | L-asparagine + H2O -> L-aspartate + Ammonium | cytoplasm | 3.5.1.38 | 1227924.3.383_15.peg or 1227924.3.4117_15.peg or 1227924.3.4324_16.peg | -
L-aspartase | L-aspartate -> Fumarate + Ammonium | cytoplasm | 4.3.1.1 | C206_RS05105 | -
Aspartate Transaminase | 2-Oxoglutarate + L-aspartate <-> L-glutamate + Oxaloacetate | cytoplasm | 2.6.1.1 | 1227924.3.1046.peg or 1227924.3.20.peg or 1227924.3.2438.peg or 1227924.3.2605.peg or 1227924.3.2952.peg or 1227924.3.318.peg or 1227924.3.3375.peg or 1227924.3.3846.peg or 1227924.3.4315.peg or 1227924.3.4638.peg or 1227924.3.980.peg | -

Genes: 1227924.3.1052.peg, 1227924.3.3374.peg, 1227924.3.2739_25.peg, 1227924.3.3307_26.peg, 1227924.3.2972_23.peg, 1227924.3.2146_11.peg, C206_RS05105, 1227924.3.1046.peg, 1227924.3.20.peg, 1227924.3.2438.peg, 1227924.3.2605.peg, 1227924.3.2952.peg, 1227924.3.318.peg, 1227924.3.3375.peg, 1227924.3.3846.peg, 1227924.3.4315.peg, 1227924.3.4638.peg, 1227924.3.980.peg, C206_RS24275, C206_RS05435, C206_RS06145, C206_RS22865, C206_RS20175, C206_RS11495, C206_RS07295, 1227924.3.383_15.peg, 1227924.3.4117_15.peg, 1227924.3.4324_16.peg

Subsystem: Alanine and aspartate metabolism